S25_minglc_871_04-11-2021 (andreas-wagner-uzh/community-assembly-2022): Tyrosine metabolism
Organism: an organism or community that the file does not name
11 reactions.
The model file names no subsystems; reactions are grouped by the subsystem or pathway that their identifiers have in BiGG, VMH, KEGG or MetaCyc, so a group may be only a fragment of its pathway.

1. 3-Maleylpyruvate cis-trans-isomerase
   Maleylpyruvate -> 3-Fumarylpyruvate  (cytosol)

2. rxn01203
   2,4-Dihydroxyhept-2-enedioate -> Pyruvate + 4-Oxobutanoate  (cytosol)

3. L-Tyrosine phenol-lyase (deaminating)
   H2O + L-Tyrosine <-> NH3 + Pyruvate + Phenol  (cytosol)

4. L-Tyrosine:oxygen oxidoreductase
   O2 + 2 H+ + L-Tyrosine -> H2O + L-Dopa  (cytosol)

5. 4-(2-Aminoethyl)-1,2-benzenediol:oxygen
   H2O + O2 + dopa -> NH3 + H2O2 + 34dhpac  (cytosol)

6. 4-Hydroxyphenyllactate:NADP+ oxidoreductase
   NADP + HPL <-> NADPH + H+ + p-hydroxyphenylpyruvate  (cytosol)

7. 5-Carboxymethyl-2-hydroxymuconic-semialdehyde:NADP+ oxidoreductase
   H2O + NADP + 5-Carboxymethyl-2-hydroxymuconic semialdehyde <-> NADPH + H+ + 5-Carboxymethyl-2-hydroxymuconate  (cytosol)

8. L-Tyrosine carboxy-lyase
   L-Tyrosine -> CO2 + tym  (cytosol)

9. Tyramine:oxygen oxidoreductase(deaminating)(flavin-containing)
   H2O + O2 + tym -> NH3 + H2O2 + 4-Hydroxyphenylacetaldehyde  (cytosol)

10. 4-Hydroxyphenylacetaldehyde:NADP+ oxidoreductase
   H2O + NADP + 4-Hydroxyphenylacetaldehyde <-> NADPH + H+ + 4-Hydroxyphenylacetate  (cytosol)

11. 4-hydroxyphenylacetate,NADH:oxygen oxidoreductase (1-hydroxylating)
   NADH + O2 + H+ + 4-Hydroxyphenylacetate -> H2O + NAD + Homogentisate  (cytosol)